AGORA2 Escherichia coli EC1847: ROS detoxification
Organism: Escherichia coli EC1847
3 reactions and 12 genes.

1. Superoxide Dismutase (SPODM), EC 1.15.1.1
   2 H+ + 2 superoxide -> Hydrogen peroxide + O2  (cytosol)
   Genes: BE12_RS02650 or (WP_000007283.1 or BE12_RS15170) or (BE12_RS15215 or BE12_RS19775) or WP_001297064.1 or WP_001296937.1

2. hydrogen peroxide reductase (thioredoxin) (THIORDXi), EC 1.11.1.7
   Hydrogen peroxide + Reduced thioredoxin -> 2 H2O + Oxidized thioredoxin  (cytosol)
   Genes: BE12_RS03280

3. Hydrogen-Peroxide:Hydrogen-Peroxide Oxidoreductase Ec:1.11.1.6 (r0010)
   2 Hydrogen peroxide -> 2 H2O + O2  (cytosol)
   Genes: (WP_000488340.1 or BE12_RS02455 or BE12_RS19290 or BE12_RS14790) or (BE12_RS02455 or WP_000488340.1 or BE12_RS14790 or BE12_RS19290)